One subsystem of Escherichia coli str. K-12 substr. MG1655 (brsynth/rpExtractSink), a genome-scale metabolic model of Escherichia coli K-12: 7 reactions and 6 genes.
The model file names no subsystems; reactions are grouped by the subsystem or pathway that their identifiers have in BiGG, VMH, KEGG or MetaCyc, so a group may be only a fragment of its pathway.

reaction | equation | compartment | EC | gene rule | PMID
R43732CB3_1 | CoA + acetoacetyl-CoA <=> 2 acetyl-CoA | cytoplasm | 2.3.1.9 | ATOB_ECOLI | -
R43732CB3_2 | CoA + acetoacetyl-CoA => 2 acetyl-CoA | cytoplasm | 2.3.1.9 | FADA_ECOLI or FADI_ECOLI | -
RD0011019 | succinyl-CoA => (R)-methylmalonyl-CoA | cytoplasm | 5.4.99.2 | SCPA_ECOLI | -
REA0C78B9 | (R)-methylmalonyl-CoA <=> (S)-methylmalonyl-CoA | cytoplasm | 5.1.99.1 | - | -
R16FBD0E6 | L-valine + 2-oxoglutarate <=> 3-methyl-2-oxobutanoate + L-glutamate | cytoplasm | 2.6.1.42, 2.6.1.6 | ILVE_ECOLI | -
R39997F27 | 4-methyl-2-oxopentanoate + L-glutamate => L-leucine + 2-oxoglutarate | cytoplasm | 2.6.1.42, 2.6.1.6, 2.6.1.67 | ILVE_ECOLI or TYRB_ECOLI | -
R910B980C | 2-oxoglutarate + L-isoleucine <=> (S)-3-methyl-2-oxopentanoate + L-glutamate | cytoplasm | 2.6.1.42 | ILVE_ECOLI | -

Genes: ILVE_ECOLI, TYRB_ECOLI, ATOB_ECOLI, FADA_ECOLI, FADI_ECOLI, SCPA_ECOLI

Subsystem: kegg:Valine, leucine and isoleucine degradation